One subsystem of AGORA2 Lactobacillus paracasei subsp paracasei Lpp74, a genome-scale metabolic model of Lactobacillus paracasei subsp paracasei Lpp74, version 2.01: 6 reactions and 10 genes.
Reactions are grouped by the subsystem they have in other AGORA2 strains.

- 2 H+ + Hydroxymethylglutaryl-CoA + 2 NADH -> CoA + (R)-mevalonate + 2 NAD+ in the cytoplasm. Hydroxymethylglutaryl CoA reductase (ir) (EC 1.1.1.88), encoded by LPP74_RS06015.
- ATP + (R)-mevalonate -> (R)-5-phosphonatomevalonate(3-) + ADP + H+ in the cytoplasm. Mevalonate Kinase (ATP) Cytosol, encoded by WP_003579221.1 or LPP74_RS00330.
- (R)-5-phosphonatomevalonate(3-) + ATP -> (R)-5-Diphosphomevalonate + ADP in the cytoplasm. Phosphomevalonate Kinase, Cytosol, encoded by WP_003569800.1 or LPP74_RS06490.
- (R)-5-Diphosphomevalonate + ATP -> ADP + CO2 + Isopentenyl diphosphate + phosphate in the cytoplasm. Diphosphomevalonate Decarboxylase, Cytosol, encoded by WP_016365162.1 or LPP74_RS00555.
- Isopentenyl diphosphate <-> Dimethylallyl diphosphate in the cytoplasm. Isopentenyl-Diphosphate D-Isomerase (EC 5.3.3.2), encoded by LPP74_RS00550.
- CoA + H+ + Hydroxymethylglutaryl-CoA <-> Acetoacetyl-CoA + Acetyl-CoA + H2O in the cytoplasm. Hydroxymethylglutaryl CoA synthase (EC 2.3.3.10), encoded by LPP74_RS06010 or WP_003579750.1.

Genes: WP_016365162.1, LPP74_RS00555, LPP74_RS06015, LPP74_RS06010, WP_003579750.1, LPP74_RS00550, WP_003579221.1, LPP74_RS00330, WP_003569800.1, LPP74_RS06490

Subsystem: Squalene and cholesterol synthesis